AGORA2 Escherichia coli O104 H4 str 11 02033 1: Ubiquinone and other terpenoid-quinone biosynthesis
Organism: Escherichia coli O104 H4 str 11 02033 1
29 reactions and 18 genes.

1. oxidoreductase, EC 1.14.13.-
   2-Octaprenyl-3-methyl-6-methoxy-1,4-benzoquinone + NADPH + O2 => H2O + NADP+ + 2-Octaprenyl-3-methyl-5-hydroxy-6-methoxy-1,4-benzoquinone  (cytosol)
   Genes: 1240769.3.3997_16.peg
   MetaNetX MNXR60025

2. 3-demethylubiquinone-9 3-o-methyltransferase, EC 2.1.1.64
   S-Adenosyl-L-methionine + 2-Octaprenyl-3-methyl-5-hydroxy-6-methoxy-1,4-benzoquinone <=> S-Adenosyl-L-homocysteine + Ubiquinone-8  (cytosol)
   Genes: 1240769.3.5482_11.peg or 1240769.3.5482_11.peg
   MetaNetX MNXR85363

3. S-adenosylmethione,2-demthylmenaquinone methyltransferase (menaquinone 7)
   S-Adenosyl-L-homocysteine + Menaquinol 7 + NADP+ => 2-Demethylmenaquinone 7 + S-Adenosyl-L-methionine + NADPH  (cytosol)
   MetaNetX MNXR93929

4. 1,4-dihydroxy-2-naphthoate polyprenyltransferase, EC 2.5.1.74
   2-Demethylmenaquinone 7 + CO2 + NADH + Diphosphate => 1,4-Dihydroxy-2-naphthoate + all-trans-Heptaprenyl diphosphate + NAD+  (cytosol)
   MetaNetX MNXR79883

5. 1,4-dihydroxy-2-naphthoate octaprenyltransferase (EC 2.5.1.74)
   1,4-Dihydroxy-2-naphthoate + Phytyl diphosphate <=> CO2 + Demethylphylloquinone + H+ + Diphosphate  (cytosol)
   Genes: WP_001307494.1
   MetaNetX MNXR74896

6. 1,4-dihydroxy-2-naphthoate octaprenyltransferase
   1,4-Dihydroxy-2-naphthoate + all-trans-Octaprenyl diphosphate => 2-Demethylmenaquinone 8 + CO2 + H+ + Diphosphate  (cytosol)
   Genes: 1240769.3.2654.peg

7. S-adenosylmethione:2-demthylmenaquinone methyltransferase (menaquinone 8)
   2-Demethylmenaquinone 8 + S-Adenosyl-L-methionine <=> S-Adenosyl-L-homocysteine + H+ + Menaquinone 8  (cytosol)
   Genes: 1240769.3.2554.peg
   MetaNetX MNXR68360

8. 1,4-dihydroxy-2-naphthoate octaprenyltransferase, EC 2.5.1.74
   1,4-Dihydroxy-2-naphthoate + H+ + all-trans-Octaprenyl diphosphate => 2-Demethylmenaquinol 8 + CO2 + Diphosphate  (cytosol)
   Genes: WP_001307494.1
   MetaNetX MNXR55224

9. S-adenosylmethione:2-demthylmenaquinole methyltransferase (menaquinone 8), EC 2.1.1.163
   2-Demethylmenaquinol 8 + S-Adenosyl-L-methionine => S-Adenosyl-L-homocysteine + H+ + Menaquinol 8  (cytosol)
   MetaNetX MNXR710

10. 3-Dimethylubiquinonol 3-methyltransferase, EC 2.1.1.64
   2-Octaprenyl-3-methyl-5-hydroxy-6-methoxy-1,4-benzoquinol + S-Adenosyl-L-methionine => S-Adenosyl-L-homocysteine + H+ + Ubiquinol-8  (cytosol)
   MetaNetX MNXR1632

11. 2-octaprenyl-6-hydroxyphenol methylase, EC 2.1.1.222, 2.1.1.64
   2-Octaprenyl-6-hydroxyphenol + S-Adenosyl-L-methionine => 2-Octaprenyl-6-methoxyphenol + S-Adenosyl-L-homocysteine + H+  (cytosol)
   Genes: 1240769.3.5482_11.peg or 1240769.3.5482_11.peg
   MetaNetX MNXR3953

12. 2-octaprenyl-6-methoxyphenol hydroxylase, EC 1.14.13.-
   2-Octaprenyl-6-methoxyphenol + O2 => 2-Octaprenyl-6-methoxy-1,4-benzoquinone + H2O  (cytosol)
   Genes: 1240769.3.963.peg
   MetaNetX MNXR80794

13. 2-octaprenyl-6-methoxyphenol hydroxylase (anaerobic), EC 1.14.13.-
   2-Octaprenyl-6-methoxyphenol + 2 ATP + 3 H2O + NAD+ => 2-Octaprenyl-6-methoxy-1,4-benzoquinol + 2 ADP + 3 H+ + NADH + 2 phosphate  (cytosol)

14. 2-Octaprenyl-6-methoxy-benzoquinol methylase, EC 2.1.1.201
   2-Octaprenyl-6-methoxy-1,4-benzoquinol + S-Adenosyl-L-methionine => 2-Octaprenyl-3-methyl-6-methoxy- 1,4-benzoquinol + S-Adenosyl-L-homocysteine + H+  (cytosol)
   MetaNetX MNXR69584

15. 2-Octaprenyl-3-methyl-6-methoxy-1,4-benzoquinol hydroxylase (anaerobic), EC 1.14.13.-
   2-Octaprenyl-3-methyl-6-methoxy- 1,4-benzoquinol + 2 ATP + 3 H2O + NAD+ => 2-Octaprenyl-3-methyl-5-hydroxy-6-methoxy-1,4-benzoquinol + 2 ADP + 3 H+ + NADH + 2 phosphate  (cytosol)
   MetaNetX MNXR69587

16. Chorismate pyruvate lyase, EC 4.1.3.40
   chorismate => 4-hydroxybenzoate + Pyruvate  (cytosol)
   Genes: 1240769.3.2773_1.peg
   MetaNetX MNXR1161

17. Hydroxybenzoate octaprenyltransferase, EC 2.5.1.39
   4-hydroxybenzoate + all-trans-Octaprenyl diphosphate => 3-Octaprenyl-4-hydroxybenzoate + Diphosphate  (cytosol)
   Genes: 1240769.3.2774_4.peg
   MetaNetX MNXR55621

18. Octaprenyl-hydroxybenzoate decarboxylase, EC 4.1.1.-
   3-Octaprenyl-4-hydroxybenzoate + H+ => 2-Octaprenylphenol + CO2  (cytosol)
   Genes: 1240769.3.2562_6.peg
   MetaNetX MNXR3978

19. R04987, EC 1.14.13.-
   2-Octaprenylphenol + H+ + NADPH + O2 => 2-Octaprenyl-6-hydroxyphenol + H2O + NADP+  (cytosol)
   Genes: 1240769.3.962.peg
   MetaNetX MNXR15867

20. 2-Octaprenylphenol hydroxylase (anaerobic)
   2-Octaprenylphenol + 2 ATP + 3 H2O + NAD+ => 2-Octaprenyl-6-hydroxyphenol + 2 ADP + 3 H+ + NADH + 2 phosphate  (cytosol)
   MetaNetX MNXR3981

21. 2 succinyl 6 hydroxy 2 4 cyclohexadiene 1 carboxylate synthase, EC 4.2.99.20, 2.2.1.9
   2-Oxoglutarate + H+ + Isochorismate <=> 2-Succinyl-6-hydroxy-2,4-cyclohexadiene-1-carboxylate + CO2 + Pyruvate  (cytosol)
   MetaNetX MNXR27537

22. O-succinylbenzoate-CoA synthase, EC 4.2.1.-
   2-Succinyl-6-hydroxy-2,4-cyclohexadiene-1-carboxylate => H2O + o-Succinylbenzoate  (cytosol)
   Genes: 1240769.3.279.peg
   MetaNetX MNXR4945

23. o-succinylbenzoate-CoA ligase, EC 6.2.1.26
   ATP + CoA + o-Succinylbenzoate => AMP + Diphosphate + O-Succinylbenzoyl-CoA  (cytosol)
   Genes: 1240769.3.278.peg
   MetaNetX MNXR4944

24. 1,4-dihydroxy-2-naphthoyl-CoA synthase
   H+ + O-Succinylbenzoyl-CoA => 1,4-Dihydroxy-2-naphthoyl-CoA + H2O  (cytosol)
   Genes: BAE60_RS01325

25. 1,4-dihydroxy-2-naphthoyl-CoA hydrolase
   1,4-Dihydroxy-2-naphthoyl-CoA + H2O => CoA + 1,4-Dihydroxy-2-naphthoate + H+  (cytosol)
   Genes: 1240769.3.4439.peg

26. naphthoate synthase, EC 4.1.3.36
   O-Succinylbenzoyl-CoA => CoA + 1,4-Dihydroxy-2-naphthoate  (cytosol)
   Genes: 1240769.3.280.peg
   MetaNetX MNXR3857

27. isochorismate synthase, EC 5.4.99.6
   chorismate <=> Isochorismate  (cytosol)
   Genes: 1240769.3.283.peg
   MetaNetX MNXR3070

28. 2-succinyl-5-enolpyruvyl-6-hydroxy-3-cyclohexene-1-carboxylic-acid synthase, EC 2.2.1.9
   2-Oxoglutarate + H+ + Isochorismate => 2-Succinyl-5-enolpyruvyl-6-hydroxy-3-cyclohexene-1-carboxylate + CO2  (cytosol)
   Genes: 1240769.3.282.peg
   MetaNetX MNXR57284

29. 2-succinyl-6-hydroxy-2,4-cyclohexadiene-1-carboxylate synthase, EC 4.2.99.20
   2-Succinyl-5-enolpyruvyl-6-hydroxy-3-cyclohexene-1-carboxylate => 2-Succinyl-6-hydroxy-2,4-cyclohexadiene-1-carboxylate + Pyruvate  (cytosol)
   Genes: 1240769.3.281.peg
   MetaNetX MNXR57288

Genes: 1240769.3.3997_16.peg, 1240769.3.963.peg, 1240769.3.2554.peg, 1240769.3.2773_1.peg, WP_001307494.1, 1240769.3.2654.peg, BAE60_RS01325, 1240769.3.5482_11.peg, 1240769.3.2774_4.peg, 1240769.3.283.peg, 1240769.3.4439.peg, 1240769.3.962.peg, 1240769.3.280.peg, 1240769.3.2562_6.peg, 1240769.3.282.peg, 1240769.3.281.peg, 1240769.3.278.peg, 1240769.3.279.peg